One subsystem of Model Exported from COBRA Toolbox (emilpaulitz/PCM), a genome-scale metabolic model of an organism or community that the file does not name: 10 reactions and 2 genes.

1. 2-oxoglutarate:NAD+ 2-oxidoreductase (CoA-succinylating);, EC 1.2.1.105
   alpha-Ketoglutarate, 2-Oxoglutarate + CoA + NAD+ + 0.447453 prot_standard => NADH + Succinyl-CoA + CO2, carbon dioxide  (chloroplast)
   Rhea 27786, 27787; KEGG R08549; MetaNetX MNXR190634
   Note: Evidence and GPR from Uniprot or BRENDA

2. pyruvate:NAD+ 2-oxidoreductase (CoA-acetylating);, EC 1.2.1.104
   Pyruvate + CoA + NAD+ + 0.447453 prot_standard => NADH + [FA0705] CoA 2:0 [Acetyl coenzyme A] + CO2, carbon dioxide  (chloroplast)
   Rhea 28042, 28043; KEGG R00209; MetaNetX MNXR188625
   Note: Imported from aragem model, gpr from Uniprot

3. acetyl-CoA:oxaloacetate C-acetyltransferase (thioester-hydrolysing), EC 2.3.3.1, 2.3.3.3, 2.3.3.5, 2.3.3.16
   H2O, water + [FA0705] CoA 2:0 [Acetyl coenzyme A] + Oxaloacetate + 0.447453 prot_standard => H+, proton + Citrate + CoA  (chloroplast)
   Rhea 16845, 16846; KEGG R00351; MetaNetX MNXR190844

4. (S)-malate:NAD+ oxidoreductase (reversible), EC 1.1.1.37
   NADH + Oxaloacetate + H+, proton + 0.0021426 prot_G00785 => Malate + NAD+  (chloroplast)
   Genes: ATZin9_3G43100
   Rhea 21432, 21433; KEGG R00342; MetaNetX MNXR101439

5. (S)-malate:NAD+ oxidoreductase (decarboxylating), EC 1.1.1.38, 1.1.1.39
   Malate + NAD+ + 0.447453 prot_standard => NADH + Pyruvate + CO2, carbon dioxide  (chloroplast)
   Rhea 12653, 12654; KEGG R00214; MetaNetX MNXR101446
   Note: Imported from aragem model, gpr from Uniprot

6. (S)-malate:NAD+ oxidoreductase, EC 1.1.1.37
   Malate + NAD+ + 0.00206286 prot_G00785 => NADH + Oxaloacetate + H+, proton  (chloroplast)
   Genes: ATZin9_3G43100
   Rhea 21432, 21433; KEGG R00342; MetaNetX MNXR101439

7. (S)-malate hydro-lyase (fumarate-forming), EC 4.2.1.2
   Malate + 0.447453 prot_standard => H2O, water + Fumarate  (chloroplast)
   Rhea 12460, 12461; KEGG R01082; MetaNetX MNXR99705
   Note: Imported from aragem model, gpr from Uniprot

8. (S)-malate hydro-lyase (fumarate-forming) (reversible), EC 4.2.1.2
   H2O, water + Fumarate + 0.447453 prot_standard => Malate  (chloroplast)
   Rhea 12460, 12461; KEGG R01082; MetaNetX MNXR99705
   Note: Imported from aragem model, gpr from Uniprot

9. citrate hydro-lyase (cis-aconitate-forming) (reversible), EC 4.2.1.3
   H2O, water + cis-Aconitate + 4.81026 prot_G00605 => Citrate  (chloroplast)
   Genes: ATZin9_2G14970
   Rhea 10228, 10229; KEGG R01325; MetaNetX MNXR154367

10. citrate hydro-lyase (cis-aconitate-forming), EC 4.2.1.3
   Citrate + 4.7195 prot_G00605 => H2O, water + cis-Aconitate  (chloroplast)
   Genes: ATZin9_2G14970
   Rhea 10228, 10229; KEGG R01325; MetaNetX MNXR154367

Genes: ATZin9_3G43100, ATZin9_2G14970

Subsystem: MetaCyc:TCA cycle variation V (plant)